One subsystem of SRR9220794.asm1 (Gibbons-Lab/2021_microbiome_course_data), a genome-scale metabolic model of an organism or community that the file does not name: 11 reactions and 9 genes.
The model file names no subsystems; reactions are grouped by the subsystem or pathway that their identifiers have in BiGG, VMH, KEGG or MetaCyc, so a group may be only a fragment of its pathway.

reaction | equation | compartment | EC | gene rule | PMID
DGTP:pyruvate 2-O-phosphotransferase, cytosol | DGDP + H+ + Phosphoenolpyruvate -> DGTP + Pyruvate | cytosol | 2.7.1.40 | k141_133_23 or k141_253_20 | -
Allantoin transport in via proton symport | Allantoin [extracellular space] + H+ [extracellular space] -> Allantoin [cytosol] + H+ [cytosol] | several | - | k141_100_4 | -
ANTDR | ATP + Reduced FMN -> DATP + FMN C17H19N4O9P + H2O | cytosol | - | k141_242_13 | -
Deoxyguanosine kinase | ATP + Deoxyguanosine -> ADP + DGMP + H+ | cytosol | 2.7.1.113, 2.7.1.145, 2.7.1.74 | k141_302_17 | -
GDPDPKE | ATP + GTP + 6 H+ -> AMP + PppGpp | cytosol | - | k141_302_15 | -
GDTPR | H2O + PppGpp -> 8 H+ + Phosphate + Guanosine 3',5'-bis(diphosphate) | cytosol | - | k141_145_45 | -
PPGPPDPE | H2O + PppGpp -> GTP + 7 H+ + Diphosphate | cytosol | - | k141_302_15 | -
Ribosylpyrimidine nucleosidase | Guanosine + H2O -> Guanine + D-Ribose | cytosol | 3.2.2.1, 3.2.2.8 | k141_274_15 | -
Nucleoside diphosphate kinase  ATPIDP | ATP + IDP <-> ADP + ITP | cytosol | 2.7.4.6 | k141_145_65 | -
RNTR2_2 | Reduced FMN + GTP -> DGTP + FMN C17H19N4O9P + H2O | cytosol | - | k141_242_13 | -
DATP:pyruvate O2-phosphotransferase Purine metabolism EC:2.7.1.40 | DADP + H+ + Phosphoenolpyruvate -> DATP + Pyruvate | cytosol | 2.7.1.40 | k141_253_20 | -

Subsystem: Purine metabolism